One subsystem of B_producta (DriesClose/Validation-PaRMMoSaHN), a genome-scale metabolic model of an organism or community that the file does not name: 5 reactions and 7 genes.

1. Glycolate:NAD+ oxidoreductase, EC 1.1.1.29
   NAD + Glycolate => H+ + Glyoxalate + NADH  (cytosol)
   Genes: OCPOBL_04210 or OCPOBL_18865

2. D-Glycerate:NAD+ 2-oxidoreductase, EC 1.1.1.29
   NAD + Glycerate <=> H+ + NADH + Hydroxypyruvate  (cytosol)
   Genes: OCPOBL_04210 or OCPOBL_18865 or OCPOBL_23775

3. 2-dehydro-3-deoxy-L-pentonate glycolaldehyde-lyase (pyruvate-forming), EC 4.1.2.28
   2-Dehydro-3-deoxy-L-pentonate <=> Pyruvate + Glycolaldehyde  (cytosol)
   Genes: OCPOBL_16620

4. 2-dehydro-3-deoxy-D-pentonate glycolaldehyde-lyase (pyruvate-forming), EC 4.1.2.28
   2-Dehydro-3-deoxy-D-xylonate <=> Pyruvate + Glycolaldehyde  (cytosol)
   Genes: OCPOBL_16620

5. D-Xylonate hydro-lyase, EC 4.2.1.82
   D-Xylonate => H2O + 2-Dehydro-3-deoxy-D-xylonate  (cytosol)
   Genes: OCPOBL_03990 or OCPOBL_16680 or OCPOBL_18315

Subsystem: D-xylose degradation IV